One subsystem of AGORA2 Helicobacter pylori GAMchJs114i, a genome-scale metabolic model of Helicobacter pylori GAMchJs114i, version 2.01: 99 reactions and 6 genes.
Reactions are grouped by the subsystem they have in other AGORA2 strains.

1. 2-methylpropionyl-ACPmalonyl-[acyl-carrier-protein] C-acyltransferase (decarboxylating), EC 2.3.1.41
   2-methylpropionyl-ACP,isobutyryl-ACP + H+ + Malonyl-[acyl-carrier protein] => 4-methyl-3-oxo-pentanoyl-ACP + acyl carrier protein + CO2  (cytoplasm)
   Genes: HMPREF1432_RS04065 and HMPREF1432_RS05855
   MetaNetX MNXR47568

2. 4-methyl-3-oxo-pentanoyl-ACPNADP+ oxidoreductase, EC 1.1.1.100
   4-methyl-3-oxo-pentanoyl-ACP + H+ + NADPH <=> 4-methyl-3-hydroxy-pentanoyl-ACP + NADP+  (cytoplasm)
   Genes: HMPREF1432_RS07455 or HMPREF1432_RS05865
   MetaNetX MNXR27684

3. 3-methylbutanoyl-ACPmalonyl-[acyl-carrier-protein] C-acyltransferase (decarboxylating), EC 2.3.1.41
   3-methylbutanoyl-ACP,isovaleryl-ACP + H+ + Malonyl-[acyl-carrier protein] => 5-methyl-3-oxo-hexanoyl-ACP + acyl carrier protein + CO2  (cytoplasm)
   Genes: HMPREF1432_RS05855 and HMPREF1432_RS04065
   MetaNetX MNXR47561

4. 5-methyl-3-oxo-hexanoyl-ACPNADP+ oxidoreductase, EC 1.1.1.100
   5-methyl-3-oxo-hexanoyl-ACP + H+ + NADPH <=> 5-methyl-3-hydroxy-hexanoyl-ACP + NADP+  (cytoplasm)
   Genes: HMPREF1432_RS07455 or HMPREF1432_RS05865
   MetaNetX MNXR27659

5. 5-methyl-3-hydroxy-hexanoyl-ACP hydro-lyase, EC 4.2.1.59
   5-methyl-3-hydroxy-hexanoyl-ACP => 5-methyl-trans-hex-2-enoyl-ACP + H2O  (cytoplasm)
   MetaNetX MNXR27660

6. 5-methyl-trans-hex-2-enoyl-ACPNAD+ oxidoreductase (A-specific), EC 1.3.1.9
   5-methyl-trans-hex-2-enoyl-ACP + H+ + NADH => 5-methyl-hexanoyl-ACP + NAD+  (cytoplasm)
   Genes: HMPREF1432_RS04100
   MetaNetX MNXR27713

7. 5-methyl-hexanoyl-ACPmalonyl-[acyl-carrier-protein] C-acyltransferase (decarboxylating), EC 2.3.1.41
   5-methyl-hexanoyl-ACP + H+ + Malonyl-[acyl-carrier protein] => 7-methyl-3-oxo-octanoyl-ACP + acyl carrier protein + CO2  (cytoplasm)
   Genes: HMPREF1432_RS05855 and HMPREF1432_RS04065
   MetaNetX MNXR47562

8. 7-methyl-3-oxo-octanoyl-ACPNADP+ oxidoreductase, EC 1.1.1.100
   7-methyl-3-oxo-octanoyl-ACP + H+ + NADPH <=> 7-methyl-3-hydroxy-octanoyl-ACP + NADP+  (cytoplasm)
   Genes: HMPREF1432_RS05865 or HMPREF1432_RS07455
   MetaNetX MNXR27663

9. 7-methyl-3-hydroxy-octanoyl-ACP hydro-lyase, EC 4.2.1.59
   7-methyl-3-hydroxy-octanoyl-ACP => 7-methyl-trans-oct-2-enoyl-ACP + H2O  (cytoplasm)
   MetaNetX MNXR27664

10. 7-methyl-trans-oct-2-enoyl-ACPNAD+ oxidoreductase (A-specific), EC 1.3.1.9
   7-methyl-trans-oct-2-enoyl-ACP + H+ + NADH => 7-methyl-octanoyl-ACP + NAD+  (cytoplasm)
   Genes: HMPREF1432_RS04100
   MetaNetX MNXR27714

11. 7-methyl-octanoyl-ACPmalonyl-[acyl-carrier-protein] C-acyltransferase (decarboxylating), EC 2.3.1.41
   7-methyl-octanoyl-ACP + H+ + Malonyl-[acyl-carrier protein] => 9-methyl-3-oxo-decanoyl-ACP + acyl carrier protein + CO2  (cytoplasm)
   Genes: HMPREF1432_RS05855 and HMPREF1432_RS04065
   MetaNetX MNXR47563

12. 9-methyl-3-oxo-decanoyl-ACPNADP+ oxidoreductase, EC 1.1.1.100
   9-methyl-3-oxo-decanoyl-ACP + H+ + NADPH <=> 9-methyl-3-hydroxy-decanoyl-ACP + NADP+  (cytoplasm)
   Genes: HMPREF1432_RS05865 or HMPREF1432_RS07455
   MetaNetX MNXR27667

13. 9-methyl-3-hydroxy-decanoyl-ACP hydro-lyase, EC 4.2.1.59
   9-methyl-3-hydroxy-decanoyl-ACP => 9-methyl-trans-dec-2-enoyl-ACP + H2O  (cytoplasm)
   MetaNetX MNXR27668

14. 9-methyl-trans-dec-2-enoyl-ACPNAD+ oxidoreductase (A-specific), EC 1.3.1.9
   9-methyl-trans-dec-2-enoyl-ACP + H+ + NADH => 9-methyl-decanoyl-ACP + NAD+  (cytoplasm)
   Genes: HMPREF1432_RS04100
   MetaNetX MNXR27715

15. 9-methyl-decanoyl-ACPmalonyl-[acyl-carrier-protein] C-acyltransferase (decarboxylating), EC 2.3.1.41
   9-methyl-decanoyl-ACP + H+ + Malonyl-[acyl-carrier protein] => 11-methyl-3-oxo-dodecanoyl-ACP + acyl carrier protein + CO2  (cytoplasm)
   Genes: HMPREF1432_RS04065 and HMPREF1432_RS05855
   MetaNetX MNXR47564

16. 11-methyl-3-oxo-dodecanoyl-ACPNADP+ oxidoreductase, EC 1.1.1.100
   11-methyl-3-oxo-dodecanoyl-ACP + H+ + NADPH <=> 11-methyl-3-hydroxy-dodecanoyl-ACP + NADP+  (cytoplasm)
   Genes: HMPREF1432_RS07455 or HMPREF1432_RS05865
   MetaNetX MNXR27671

17. 11-methyl-3-hydroxy-dodecanoyl-ACP hydro-lyase, EC 4.2.1.59
   11-methyl-3-hydroxy-dodecanoyl-ACP => 11-methyl-trans-dodec-2-enoyl-ACP + H2O  (cytoplasm)
   MetaNetX MNXR27672

18. 11-methyl-trans-dodec-2-enoyl-ACPNAD+ oxidoreductase (A-specific), EC 1.3.1.9
   11-methyl-trans-dodec-2-enoyl-ACP + H+ + NADH => 11-methyl-dodecanoyl-ACP + NAD+  (cytoplasm)
   Genes: HMPREF1432_RS04100
   MetaNetX MNXR27716

19. 11-methyl-dodecanoyl-ACPmalonyl-[acyl-carrier-protein] C-acyltransferase (decarboxylating), EC 2.3.1.41
   11-methyl-dodecanoyl-ACP + H+ + Malonyl-[acyl-carrier protein] => 13-methyl-3-oxo-tetra-decanoyl-ACP + acyl carrier protein + CO2  (cytoplasm)
   Genes: HMPREF1432_RS04065 and HMPREF1432_RS05855
   MetaNetX MNXR47565

20. 13-methyl-3-oxo-tetra-decanoyl-ACPNADP+ oxidoreductase, EC 1.1.1.100
   13-methyl-3-oxo-tetra-decanoyl-ACP + H+ + NADPH <=> 13-methyl-3-hydroxy-tetra-decanoyl-ACP + NADP+  (cytoplasm)
   Genes: HMPREF1432_RS07455 or HMPREF1432_RS05865
   MetaNetX MNXR27675

21. 13-methyl-3-hydroxy-tetra-decanoyl-ACP hydro-lyase, EC 4.2.1.59
   13-methyl-3-hydroxy-tetra-decanoyl-ACP => 13-methyl-trans-tetra-dec-2-enoyl-ACP + H2O  (cytoplasm)
   MetaNetX MNXR27676

22. 13-methyl-trans-tetra-dec-2-enoyl-ACPNAD+ oxidoreductase (A-specific), EC 1.3.1.9
   13-methyl-trans-tetra-dec-2-enoyl-ACP + H+ + NADH => 13-methyl-tetra-decanoyl-ACP + NAD+  (cytoplasm)
   Genes: HMPREF1432_RS04100
   MetaNetX MNXR27717

23. 13-methyl-tetra-decanoyl-ACPmalonyl-[acyl-carrier-protein] C-acyltransferase (decarboxylating), EC 2.3.1.41
   13-methyl-tetra-decanoyl-ACP + H+ + Malonyl-[acyl-carrier protein] => 15-methyl-3-oxo-hexa-decanoyl-ACP + acyl carrier protein + CO2  (cytoplasm)
   Genes: HMPREF1432_RS04065 and HMPREF1432_RS05855
   MetaNetX MNXR47566

24. 15-methyl-3-oxo-hexa-decanoyl-ACPNADP+ oxidoreductase, EC 1.1.1.100
   15-methyl-3-oxo-hexa-decanoyl-ACP + H+ + NADPH <=> 15-methyl-3-hydroxy-hexa-decanoyl-ACP + NADP+  (cytoplasm)
   Genes: HMPREF1432_RS05865 or HMPREF1432_RS07455
   MetaNetX MNXR27679

25. 15-methyl-3-hydroxy-hexa-decanoyl-ACP hydro-lyase, EC 4.2.1.59
   15-methyl-3-hydroxy-hexa-decanoyl-ACP => 15-methyl-trans-hexa-dec-2-enoyl-ACP + H2O  (cytoplasm)
   MetaNetX MNXR27680

26. 15-methyl-trans-hexa-dec-2-enoyl-ACPNAD+ oxidoreductase (A-specific), EC 1.3.1.9
   15-methyl-trans-hexa-dec-2-enoyl-ACP + H+ + NADH => 15-methyl-hexa-decanoyl-ACP + NAD+  (cytoplasm)
   Genes: HMPREF1432_RS04100
   MetaNetX MNXR27718

27. 4-methyl-3-oxo-hexanoyl-ACPmalonyl-[acyl-carrier-protein] C-acyltransferase (decarboxylating), EC 2.3.1.41
   2-methylbutanoyl-ACP,2-methylbutyryl-ACP + H+ + Malonyl-[acyl-carrier protein] => 4-methyl-3-oxo-hexanoyl-ACP + acyl carrier protein + CO2  (cytoplasm)
   Genes: HMPREF1432_RS04065 and HMPREF1432_RS05855
   MetaNetX MNXR47554

28. 4-methyl-3-oxo-hexanoyl-ACPNADP+ oxidoreductase, EC 1.1.1.100
   4-methyl-3-oxo-hexanoyl-ACP + H+ + NADPH <=> 4-methyl-3-hydroxy-hexanoyl-ACP + NADP+  (cytoplasm)
   Genes: HMPREF1432_RS05865 or HMPREF1432_RS07455
   MetaNetX MNXR27634

29. 4-methyl-3-hydroxy-hexanoyl-ACP hydro-lyase, EC 4.2.1.59
   4-methyl-3-hydroxy-hexanoyl-ACP => 4-methyl-trans-hex-2-enoyl-ACP + H2O  (cytoplasm)
   MetaNetX MNXR27635

30. 4-methyl-trans-hex-2-enoyl-ACPNAD+ oxidoreductase (A-specific), EC 1.3.1.9
   4-methyl-trans-hex-2-enoyl-ACP + H+ + NADH => 4-methyl-hexanoyl-ACP + NAD+  (cytoplasm)
   Genes: HMPREF1432_RS04100
   MetaNetX MNXR27707

31. 4-methyl-hexanoyl-ACPmalonyl-[acyl-carrier-protein] C-acyltransferase (decarboxylating), EC 2.3.1.41
   4-methyl-hexanoyl-ACP + H+ + Malonyl-[acyl-carrier protein] => 6-methyl-3-oxo-octanoyl-ACP + acyl carrier protein + CO2  (cytoplasm)
   Genes: HMPREF1432_RS05855 and HMPREF1432_RS04065
   MetaNetX MNXR47555

32. 6-methyl-3-oxo-octanoyl-ACPNADP+ oxidoreductase, EC 1.1.1.100
   6-methyl-3-oxo-octanoyl-ACP + H+ + NADPH <=> 6-methyl-3-hydroxy-octanoyl-ACP + NADP+  (cytoplasm)
   Genes: HMPREF1432_RS07455 or HMPREF1432_RS05865
   MetaNetX MNXR27638

33. 6-methyl-3-hydroxy-octanoyl-ACP hydro-lyase, EC 4.2.1.59
   6-methyl-3-hydroxy-octanoyl-ACP => 6-methyl-trans-oct-2-enoyl-ACP + H2O  (cytoplasm)
   MetaNetX MNXR27639

34. 6-methyl-trans-oct-2-enoyl-ACPNAD+ oxidoreductase (A-specific), EC 1.3.1.9
   6-methyl-trans-oct-2-enoyl-ACP + H+ + NADH => 6-methyl-octanoyl-ACP + NAD+  (cytoplasm)
   Genes: HMPREF1432_RS04100
   MetaNetX MNXR27708

35. 6-methyl-octanoyl-ACPmalonyl-[acyl-carrier-protein] C-acyltransferase (decarboxylating), EC 2.3.1.41
   6-methyl-octanoyl-ACP + H+ + Malonyl-[acyl-carrier protein] => 8-methyl-3-oxo-decanoyl-ACP + acyl carrier protein + CO2  (cytoplasm)
   Genes: HMPREF1432_RS04065 and HMPREF1432_RS05855
   MetaNetX MNXR47556

36. 8-methyl-3-oxo-decanoyl-ACPNADP+ oxidoreductase, EC 1.1.1.100
   8-methyl-3-oxo-decanoyl-ACP + H+ + NADPH <=> 8-methyl-3-hydroxy-decanoyl-ACP + NADP+  (cytoplasm)
   Genes: HMPREF1432_RS05865 or HMPREF1432_RS07455
   MetaNetX MNXR27642

37. 8-methyl-3-hydroxy-decanoyl-ACP hydro-lyase, EC 4.2.1.59
   8-methyl-3-hydroxy-decanoyl-ACP => 8-methyl-trans-dec-2-enoyl-ACP + H2O  (cytoplasm)
   MetaNetX MNXR27643

38. 8-methyl-trans-dec-2-enoyl-ACPNAD+ oxidoreductase (A-specific), EC 1.3.1.9
   8-methyl-trans-dec-2-enoyl-ACP + H+ + NADH => 8-methyl-decanoyl-ACP + NAD+  (cytoplasm)
   Genes: HMPREF1432_RS04100
   MetaNetX MNXR27709

39. 8-methyl-decanoyl-ACPmalonyl-[acyl-carrier-protein] C-acyltransferase (decarboxylating), EC 2.3.1.41
   8-methyl-decanoyl-ACP + H+ + Malonyl-[acyl-carrier protein] => 10-methyl-3-oxo-dodecanoyl-ACP + acyl carrier protein + CO2  (cytoplasm)
   Genes: HMPREF1432_RS05855 and HMPREF1432_RS04065
   MetaNetX MNXR47557

40. 10-methyl-3-oxo-dodecanoyl-ACPNADP+ oxidoreductase, EC 1.1.1.100
   10-methyl-3-oxo-dodecanoyl-ACP + H+ + NADPH <=> 10-methyl-3-hydroxy-dodecanoyl-ACP + NADP+  (cytoplasm)
   Genes: HMPREF1432_RS05865 or HMPREF1432_RS07455
   MetaNetX MNXR27646

41. 10-methyl-3-hydroxy-dodecanoyl-ACP hydro-lyase, EC 4.2.1.59
   10-methyl-3-hydroxy-dodecanoyl-ACP => 10-methyl-trans-dodec-2-enoyl-ACP + H2O  (cytoplasm)
   MetaNetX MNXR27647

42. 10-methyl-trans-dodec-2-enoyl-ACPNAD+ oxidoreductase (A-specific), EC 1.3.1.9
   10-methyl-trans-dodec-2-enoyl-ACP + H+ + NADH => 10-methyl-dodecanoyl-ACP + NAD+  (cytoplasm)
   Genes: HMPREF1432_RS04100
   MetaNetX MNXR27710

43. 10-methyl-dodecanoyl-ACPmalonyl-[acyl-carrier-protein] C-acyltransferase (decarboxylating), EC 2.3.1.41
   10-methyl-dodecanoyl-ACP + H+ + Malonyl-[acyl-carrier protein] => 12-methyl-3-oxo-tetra-decanoyl-ACP + acyl carrier protein + CO2  (cytoplasm)
   Genes: HMPREF1432_RS05855 and HMPREF1432_RS04065
   MetaNetX MNXR47558

44. 12-methyl-3-oxo-tetra-decanoyl-ACPNADP+ oxidoreductase, EC 1.1.1.100
   12-methyl-3-oxo-tetra-decanoyl-ACP + H+ + NADPH <=> 12-methyl-3-hydroxy-tetra-decanoyl-ACP + NADP+  (cytoplasm)
   Genes: HMPREF1432_RS05865 or HMPREF1432_RS07455
   MetaNetX MNXR27650

45. 12-methyl-3-hydroxy-tetra-decanoyl-ACP hydro-lyase, EC 4.2.1.59
   12-methyl-3-hydroxy-tetra-decanoyl-ACP => 12-methyl-trans-tetra-dec-2-enoyl-ACP + H2O  (cytoplasm)
   MetaNetX MNXR27651

46. 12-methyl-trans-tetra-dec-2-enoyl-ACPNAD+ oxidoreductase (A-specific), EC 1.3.1.9
   12-methyl-trans-tetra-dec-2-enoyl-ACP + H+ + NADH => 12-methyl-tetra-decanoyl-ACP + NAD+  (cytoplasm)
   Genes: HMPREF1432_RS04100
   MetaNetX MNXR27711

47. 12-methyl-tetra-decanoyl-ACPmalonyl-[acyl-carrier-protein] C-acyltransferase (decarboxylating), EC 2.3.1.41
   12-methyl-tetra-decanoyl-ACP + H+ + Malonyl-[acyl-carrier protein] => 14-methyl-3-oxo-hexa-decanoyl-ACP + acyl carrier protein + CO2  (cytoplasm)
   Genes: HMPREF1432_RS05855 and HMPREF1432_RS04065
   MetaNetX MNXR47559

48. 14-methyl-3-oxo-hexa-decanoyl-ACPNADP+ oxidoreductase, EC 1.1.1.100
   14-methyl-3-oxo-hexa-decanoyl-ACP + H+ + NADPH <=> 14-methyl-3-hydroxy-hexa-decanoyl-ACP + NADP+  (cytoplasm)
   Genes: HMPREF1432_RS07455 or HMPREF1432_RS05865
   MetaNetX MNXR27654

49. 14-methyl-3-hydroxy-hexa-decanoyl-ACP hydro-lyase, EC 4.2.1.59
   14-methyl-3-hydroxy-hexa-decanoyl-ACP => 14-methyl-trans-hexa-dec-2-enoyl-ACP + H2O  (cytoplasm)
   MetaNetX MNXR27655

50. 14-methyl-trans-hexa-dec-2-enoyl-ACPNAD+ oxidoreductase (A-specific), EC 1.3.1.9
   14-methyl-trans-hexa-dec-2-enoyl-ACP + H+ + NADH => 14-methyl-hexa-decanoyl-ACP + NAD+  (cytoplasm)
   Genes: HMPREF1432_RS04100
   MetaNetX MNXR27712

51. 10-methyl-trans-undec-2-enoyl-ACPNAD+ oxidoreductase (A-specific), EC 1.3.1.9
   10-methyl-trans-undec-2-enoyl-ACP + H+ + NADH => 10-methyl-undecanoyl-ACP + NAD+  (cytoplasm)
   Genes: HMPREF1432_RS04100
   MetaNetX MNXR27722

52. 10-methyl-undecanoyl-ACPmalonyl-[acyl-carrier-protein] C-acyltransferase (decarboxylating), EC 2.3.1.41
   10-methyl-undecanoyl-ACP + H+ + Malonyl-[acyl-carrier protein] => 12-methyl-3-oxo-tridecanoyl-ACP + acyl carrier protein + CO2  (cytoplasm)
   Genes: HMPREF1432_RS04065 and HMPREF1432_RS05855
   MetaNetX MNXR47572

53. 12-methyl-3-oxo-tridecanoyl-ACPNADP+ oxidoreductase, EC 1.1.1.100
   12-methyl-3-oxo-tridecanoyl-ACP + H+ + NADPH <=> 12-methyl-3-hydroxy-tridecanoyl-ACP + NADP+  (cytoplasm)
   Genes: HMPREF1432_RS05865 or HMPREF1432_RS07455
   MetaNetX MNXR27700

54. 12-methyl-trans-tridec-2-enoyl-ACPNAD+ oxidoreductase (A-specific), EC 1.3.1.9
   12-methyl-trans-tridec-2-enoyl-ACP + H+ + NADH => 12-methyl-tridecanoyl-ACP + NAD+  (cytoplasm)
   Genes: HMPREF1432_RS04100
   MetaNetX MNXR27723

55. 12-methyl-tridecanoyl-ACPmalonyl-[acyl-carrier-protein] C-acyltransferase (decarboxylating), EC 2.3.1.41
   12-methyl-tridecanoyl-ACP + H+ + Malonyl-[acyl-carrier protein] => 14-methyl-3-oxo-pentadecanoyl-ACP + acyl carrier protein + CO2  (cytoplasm)
   Genes: HMPREF1432_RS05855 and HMPREF1432_RS04065
   MetaNetX MNXR47573

56. 14-methyl-3-oxo-pentadecanoyl-ACPNADP+ oxidoreductase, EC 1.1.1.100
   14-methyl-3-oxo-pentadecanoyl-ACP + H+ + NADPH <=> 14-methyl-3-hydroxy-pentadecanoyl-ACP + NADP+  (cytoplasm)
   Genes: HMPREF1432_RS05865 or HMPREF1432_RS07455
   MetaNetX MNXR27704

57. 14-methyl-trans-pentadec-2-enoyl-ACPNAD+ oxidoreductase (A-specific), EC 1.3.1.9
   14-methyl-trans-pentadec-2-enoyl-ACP + H+ + NADH => 14-methyl-pentadecanoyl-ACP + NAD+  (cytoplasm)
   Genes: HMPREF1432_RS04100
   MetaNetX MNXR27724

58. 4-methyl-trans-pent-2-enoyl-ACPNAD+ oxidoreductase (A-specific), EC 1.3.1.9
   4-methyl-trans-pent-2-enoyl-ACP + H+ + NADH => 4-methyl-pentanoyl-ACP + NAD+  (cytoplasm)
   Genes: HMPREF1432_RS04100
   MetaNetX MNXR27719

59. 4-methyl-pentanoyl-ACPmalonyl-[acyl-carrier-protein] C-acyltransferase (decarboxylating), EC 2.3.1.41
   4-methyl-pentanoyl-ACP + H+ + Malonyl-[acyl-carrier protein] => 6-methyl-3-oxo-heptanoyl-ACP + acyl carrier protein + CO2  (cytoplasm)
   Genes: HMPREF1432_RS04065 and HMPREF1432_RS05855
   MetaNetX MNXR47569

60. 6-methyl-3-oxo-heptanoyl-ACPNADP+ oxidoreductase, EC 1.1.1.100
   6-methyl-3-oxo-heptanoyl-ACP + H+ + NADPH <=> 6-methyl-3-hydroxy-heptanoyl-ACP + NADP+  (cytoplasm)
   Genes: HMPREF1432_RS07455 or HMPREF1432_RS05865
   MetaNetX MNXR27688

61. 6-methyl-trans-hept-2-enoyl-ACPNAD+ oxidoreductase (A-specific), EC 1.3.1.9
   6-methyl-trans-hept-2-enoyl-ACP + H+ + NADH => 6-methyl-heptanoyl-ACP + NAD+  (cytoplasm)
   Genes: HMPREF1432_RS04100
   MetaNetX MNXR27720

62. 6-methyl-heptanoyl-ACPmalonyl-[acyl-carrier-protein] C-acyltransferase (decarboxylating), EC 2.3.1.41
   6-methyl-heptanoyl-ACP + H+ + Malonyl-[acyl-carrier protein] => 8-methyl-3-oxo-nonanoyl-ACP + acyl carrier protein + CO2  (cytoplasm)
   Genes: HMPREF1432_RS04065 and HMPREF1432_RS05855
   MetaNetX MNXR47570

63. 8-methyl-3-oxo-nonanoyl-ACPNADP+ oxidoreductase, EC 1.1.1.100
   8-methyl-3-oxo-nonanoyl-ACP + H+ + NADPH <=> 8-methyl-3-hydroxy-nonanoyl-ACP + NADP+  (cytoplasm)
   Genes: HMPREF1432_RS05865 or HMPREF1432_RS07455
   MetaNetX MNXR27692

64. 8-methyl-trans-non-2-enoyl-ACPNAD+ oxidoreductase (A-specific), EC 1.3.1.9
   8-methyl-trans-non-2-enoyl-ACP + H+ + NADH => 8-methyl-nonanoyl-ACP + NAD+  (cytoplasm)
   Genes: HMPREF1432_RS04100
   MetaNetX MNXR27721

65. 8-methyl-nonanoyl-ACPmalonyl-[acyl-carrier-protein] C-acyltransferase (decarboxylating), EC 2.3.1.41
   8-methyl-nonanoyl-ACP + H+ + Malonyl-[acyl-carrier protein] => 10-methyl-3-oxo-undecanoyl-ACP + acyl carrier protein + CO2  (cytoplasm)
   Genes: HMPREF1432_RS05855 and HMPREF1432_RS04065
   MetaNetX MNXR47571

66. 10-methyl-3-oxo-undecanoyl-ACPNADP+ oxidoreductase, EC 1.1.1.100
   10-methyl-3-oxo-undecanoyl-ACP + H+ + NADPH <=> 10-methyl-3-hydroxy-undecanoyl-ACP + NADP+  (cytoplasm)
   Genes: HMPREF1432_RS05865 or HMPREF1432_RS07455
   MetaNetX MNXR27696

67. beta-ketoacyl-ACP synthase, EC 2.3.1.41
   Acetyl-ACP + H+ + Malonyl-[acyl-carrier protein] => acyl carrier protein + Acetoacetyl-ACP + CO2  (cytoplasm)
   Genes: HMPREF1432_RS05855 and HMPREF1432_RS04065
   MetaNetX MNXR83172

68. 3-oxoacyl-[acyl-carrier-protein] reductase (n-C4:0), EC 1.1.1.100
   Acetoacetyl-ACP + H+ + NADPH <=> (3R)-3-Hydroxyacyl-[acyl-carrier protein] + NADP+  (cytoplasm)
   Genes: HMPREF1432_RS05865 or HMPREF1432_RS07455 or WP_001924140.1
   MetaNetX MNXR74285

69. 3-hydroxyacyl-[acyl-carrier-protein] dehydratase (n-C4:0), EC 4.2.1.59
   (3R)-3-Hydroxyacyl-[acyl-carrier protein] => But-2-enoyl-[acyl-carrier protein] + H2O  (cytoplasm)
   MetaNetX MNXR71008

70. enoyl-[acyl-carrier-protein] reductase (NADH) (n-C4:0), EC 1.3.1.9
   But-2-enoyl-[acyl-carrier protein] + H+ + NADH => Butyryl-ACP (n-C4:0ACP) + NAD+  (cytoplasm)
   Genes: HMPREF1432_RS04100

71. 3-oxoacyl-[acyl-carrier-protein] synthase (n-C6:0), EC 2.3.1.41
   Butyryl-ACP (n-C4:0ACP) + H+ + Malonyl-[acyl-carrier protein] => 3-Oxohexanoyl-[acyl-carrier protein] + acyl carrier protein + CO2  (cytoplasm)
   Genes: HMPREF1432_RS05855 and HMPREF1432_RS04065
   MetaNetX MNXR81385

72. 3-oxoacyl-[acyl-carrier-protein] reductase (n-C6:0), EC 1.1.1.100
   3-Oxohexanoyl-[acyl-carrier protein] + H+ + NADPH <=> (R)-3-Hydroxyhexanoyl-[acyl-carrier protein] + NADP+  (cytoplasm)
   Genes: HMPREF1432_RS07455 or HMPREF1432_RS05865 or WP_001924140.1
   MetaNetX MNXR68190

73. 3-hydroxyacyl-[acyl-carrier-protein] dehydratase (n-C6:0), EC 4.2.1.59
   (R)-3-Hydroxyhexanoyl-[acyl-carrier protein] => H2O + trans-Hex-2-enoyl-[acyl-carrier protein]  (cytoplasm)
   MetaNetX MNXR68177

74. enoyl-[acyl-carrier-protein] reductase (NADH) (n-C6:0), EC 1.3.1.9
   H+ + NADH + trans-Hex-2-enoyl-[acyl-carrier protein] => Hexanoyl-ACP (n-C6:0ACP) + NAD+  (cytoplasm)
   Genes: HMPREF1432_RS04100
   MetaNetX MNXR68780

75. 3-oxoacyl-[acyl-carrier-protein] synthase (n-C8:0), EC 2.3.1.41
   H+ + Hexanoyl-ACP (n-C6:0ACP) + Malonyl-[acyl-carrier protein] => 3-Oxooctanoyl-[acyl-carrier protein] + acyl carrier protein + CO2  (cytoplasm)
   Genes: HMPREF1432_RS05855 and HMPREF1432_RS04065
   MetaNetX MNXR81386

76. 3-oxoacyl-[acyl-carrier-protein] reductase (n-C8:0), EC 1.1.1.100
   3-Oxooctanoyl-[acyl-carrier protein] + H+ + NADPH <=> (R)-3-Hydroxyoctanoyl-[acyl-carrier protein] + NADP+  (cytoplasm)
   Genes: HMPREF1432_RS07455 or HMPREF1432_RS05865 or WP_001924140.1
   MetaNetX MNXR68191

77. 3-hydroxyacyl-[acyl-carrier-protein] dehydratase (n-C8:0), EC 4.2.1.59
   (R)-3-Hydroxyoctanoyl-[acyl-carrier protein] => H2O + trans-Oct-2-enoyl-[acyl-carrier protein]  (cytoplasm)
   MetaNetX MNXR68178

78. enoyl-[acyl-carrier-protein] reductase (NADH) (n-C8:0), EC 1.3.1.9
   H+ + NADH + trans-Oct-2-enoyl-[acyl-carrier protein] => NAD+ + Octanoyl-ACP (n-C8:0ACP)  (cytoplasm)
   Genes: HMPREF1432_RS04100
   MetaNetX MNXR68782

79. 3-oxoacyl-[acyl-carrier-protein] synthase (n-C10:0), EC 2.3.1.41
   H+ + Malonyl-[acyl-carrier protein] + Octanoyl-ACP (n-C8:0ACP) => 3-Oxodecanoyl-[acyl-carrier protein] + acyl carrier protein + CO2  (cytoplasm)
   Genes: HMPREF1432_RS05855 and HMPREF1432_RS04065
   MetaNetX MNXR81380

80. 3-oxoacyl-[acyl-carrier-protein] reductase (n-C10:0), EC 1.1.1.100
   3-Oxodecanoyl-[acyl-carrier protein] + H+ + NADPH <=> (R)-3-Hydroxydecanoyl-[acyl-carrier protein] + NADP+  (cytoplasm)
   Genes: HMPREF1432_RS07455 or HMPREF1432_RS05865 or WP_001924140.1
   MetaNetX MNXR68183

81. 3-hydroxyacyl-[acyl-carrier-protein] dehydratase (n-C10:0), EC 4.2.1.59
   (R)-3-Hydroxydecanoyl-[acyl-carrier protein] => H2O + trans-Dec-2-enoyl-[acyl-carrier protein]  (cytoplasm)
   MetaNetX MNXR68167

82. enoyl-[acyl-carrier-protein] reductase (NADH) (n-C10:0), EC 1.3.1.9
   H+ + NADH + trans-Dec-2-enoyl-[acyl-carrier protein] => Decanoyl-ACP (n-C10:0ACP) + NAD+  (cytoplasm)
   Genes: HMPREF1432_RS04100
   MetaNetX MNXR68768

83. 3-oxoacyl-[acyl-carrier-protein] synthase (n-C12:0), EC 2.3.1.41
   Decanoyl-ACP (n-C10:0ACP) + H+ + Malonyl-[acyl-carrier protein] => 3-Oxododecanoyl-[acyl-carrier protein] + acyl carrier protein + CO2  (cytoplasm)
   Genes: HMPREF1432_RS05855 and HMPREF1432_RS04065
   MetaNetX MNXR81381

84. 3-oxoacyl-[acyl-carrier-protein] reductase (n-C12:0), EC 1.1.1.100
   3-Oxododecanoyl-[acyl-carrier protein] + H+ + NADPH <=> (R)-3-Hydroxydodecanoyl-[acyl-carrier protein] + NADP+  (cytoplasm)
   Genes: HMPREF1432_RS07455 or HMPREF1432_RS05865 or WP_001924140.1
   MetaNetX MNXR68184

85. 3-hydroxyacyl-[acyl-carrier-protein] dehydratase (n-C12:0), EC 4.2.1.59
   (R)-3-Hydroxydodecanoyl-[acyl-carrier protein] => H2O + trans-Dodec-2-enoyl-[acyl-carrier protein]  (cytoplasm)
   MetaNetX MNXR68168

86. enoyl-[acyl-carrier-protein] reductase (NADH) (n-C12:0), EC 1.3.1.9
   H+ + NADH + trans-Dodec-2-enoyl-[acyl-carrier protein] => Dodecanoyl-ACP (n-C12:0ACP) + NAD+  (cytoplasm)
   Genes: HMPREF1432_RS04100
   MetaNetX MNXR68770

87. 3-oxoacyl-[acyl-carrier-protein] synthase (n-C14:0), EC 2.3.1.41
   Dodecanoyl-ACP (n-C12:0ACP) + H+ + Malonyl-[acyl-carrier protein] => 3-Oxotetradecanoyl-[acyl-carrier protein] + acyl carrier protein + CO2  (cytoplasm)
   Genes: HMPREF1432_RS05855 and HMPREF1432_RS04065
   MetaNetX MNXR81382

88. 3-oxoacyl-[acyl-carrier-protein] reductase (n-C14:0), EC 1.1.1.100
   3-Oxotetradecanoyl-[acyl-carrier protein] + H+ + NADPH <=> (R)-3-Hydroxytetradecanoyl-[acyl-carrier protein] + NADP+  (cytoplasm)
   Genes: HMPREF1432_RS07455 or HMPREF1432_RS05865 or WP_001924140.1
   MetaNetX MNXR68185

89. 3-hydroxyacyl-[acyl-carrier-protein] dehydratase (n-C14:0), EC 4.2.1.59
   (R)-3-Hydroxytetradecanoyl-[acyl-carrier protein] => H2O + trans-Tetradec-2-enoyl-[acyl-carrier protein]  (cytoplasm)
   MetaNetX MNXR68170

90. enoyl-[acyl-carrier-protein] reductase (NADH) (n-C14:0), EC 1.3.1.9
   H+ + NADH + trans-Tetradec-2-enoyl-[acyl-carrier protein] => Myristoyl-ACP (n-C14:0ACP) + NAD+  (cytoplasm)
   Genes: HMPREF1432_RS04100
   MetaNetX MNXR68773

91. 3-oxoacyl-[acyl-carrier-protein] synthase (n-C16:0), EC 2.3.1.41
   H+ + Malonyl-[acyl-carrier protein] + Myristoyl-ACP (n-C14:0ACP) => 3-Oxohexadecanoyl-[acyl-carrier protein] + acyl carrier protein + CO2  (cytoplasm)
   Genes: HMPREF1432_RS05855 and HMPREF1432_RS04065
   MetaNetX MNXR81383

92. 3-oxoacyl-[acyl-carrier-protein] reductase (n-C16:0), EC 1.1.1.100
   3-Oxohexadecanoyl-[acyl-carrier protein] + H+ + NADPH <=> R-3-hydroxypalmitoyl-[acyl-carrier protein] + NADP+  (cytoplasm)
   Genes: HMPREF1432_RS07455 or HMPREF1432_RS05865 or WP_001924140.1
   MetaNetX MNXR68186

93. 3-hydroxyacyl-[acyl-carrier-protein] dehydratase (n-C16:0), EC 4.2.1.59
   R-3-hydroxypalmitoyl-[acyl-carrier protein] => H2O + trans-Hexadec-2-enoyl-[acyl-carrier protein]  (cytoplasm)
   MetaNetX MNXR68172

94. enoyl-[acyl-carrier-protein] reductase (NADH) (n-C16:0), EC 1.3.1.9
   H+ + NADH + trans-Hexadec-2-enoyl-[acyl-carrier protein] => NAD+ + Palmitoyl-ACP (n-C16:0ACP)  (cytoplasm)
   Genes: HMPREF1432_RS04100
   MetaNetX MNXR74372

95. 3-oxoacyl-[acyl-carrier-protein] synthase (n-C18:0), EC 2.3.1.41
   H+ + Malonyl-[acyl-carrier protein] + Palmitoyl-ACP (n-C16:0ACP) => 3-Oxooctadecanoyl-[acyl-carrier protein] + acyl carrier protein + CO2  (cytoplasm)
   Genes: HMPREF1432_RS05855 and HMPREF1432_RS04065
   MetaNetX MNXR79893

96. 3-oxoacyl-[acyl-carrier-protein] reductase (n-C18:0), EC 1.1.1.100
   3-Oxooctadecanoyl-[acyl-carrier protein] + H+ + NADPH <=> (R)-3-Hydroxyoctadecanoyl-[acyl-carrier protein] + NADP+  (cytoplasm)
   Genes: HMPREF1432_RS05865 or HMPREF1432_RS07455
   MetaNetX MNXR27735

97. 3-hydroxyacyl-[acyl-carrier-protein] dehydratase (n-C18:0), EC 4.2.1.59
   (R)-3-Hydroxyoctadecanoyl-[acyl-carrier protein] => H2O + trans-octadec-2-enoyl-[acyl-carrier protein]  (cytoplasm)
   MetaNetX MNXR27736

98. enoyl-[acyl-carrier-protein] reductase (NADH) (n-C18:0), EC 1.3.1.9
   H+ + NADH + trans-octadec-2-enoyl-[acyl-carrier protein] => NAD+ + Octadecanoyl-ACP (n-C18:0ACP)  (cytoplasm)
   Genes: HMPREF1432_RS04100
   MetaNetX MNXR27738

99. Fatty Acid Synthase Polyunsaturated Fatty Acid Biosynthesis, EC 2.3.1.85
   3-Oxostearoyl-ACP + H+ + NADPH => 3-Hydroxystearoyl-ACP + NADP+  (cytoplasm)
   Genes: WP_001924140.1
   MetaNetX MNXR68187

Subsystem: Fatty acid synthesis